iFF708 (Sophlechim/Modelagem-in-silico-de-plataformas-microbianas-em-escala-gen-mica): Fatty acid degradation
Organism: Saccharomyces cerevisiae S288C
5 reactions and 3 genes.

1. D-3-hydroxyacyl-CoA dehydrogenase (FOX2), EC 1.1.1.-
   NAD(+)_C21H27N7O14P2 + (3S)-3-hydroxyacyl-CoA_C24H39N7O18P3SR <=> 3-oxoacyl-CoAs_C24H37N7O18P3SR + NADH_C21H29N7O14P2  (cytosol)
   Genes: FOX2

2. 3-ketoacyl-CoA thiolase, peroxisomal (POT1), EC 2.3.1.16
   3-oxoacyl-CoAs_C24H37N7O18P3SR + coenzyme A_C21H36N7O16P3S => acetyl-CoA_C23H38N7O17P3S + acyl CoAs  (cytosol)
   Genes: POT1

3. Grouped fatty acid degradation (YGL205W_YKR009C_YIL160C_1)
   7 FAD_C27H33N9O15P2 [mitochondrion] + myristic acid_C14H28O2 [cytosol] + 7 NAD(+)_C21H27N7O14P2 [cytosol] + 7 coenzyme A_C21H36N7O16P3S [cytosol] + ATP_C10H16N5O13P3 [cytosol] => 7 FADH2_C27H35N9O15P2 [mitochondrion] + diphosphate_H4O7P2 [cytosol] + 7 acetyl-CoA_C23H38N7O17P3S [cytosol] + 7 NADH_C21H29N7O14P2 [cytosol] + AMP_C10H14N5O7P [cytosol]
   Genes: (POX1 and FOX2) and POT1

4. Grouped fatty acid degradation (YGL205W_YKR009C_YIL160C_2)
   8 FAD_C27H33N9O15P2 [mitochondrion] + 8 NAD(+)_C21H27N7O14P2 [cytosol] + 8 coenzyme A_C21H36N7O16P3S [cytosol] + ATP_C10H16N5O13P3 [cytosol] + palmitic acid_C16H32O2 [cytosol] => 8 FADH2_C27H35N9O15P2 [mitochondrion] + diphosphate_H4O7P2 [cytosol] + 8 acetyl-CoA_C23H38N7O17P3S [cytosol] + 8 NADH_C21H29N7O14P2 [cytosol] + AMP_C10H14N5O7P [cytosol]
   Genes: (POX1 and FOX2) and POT1

5. Grouped fatty acid degradation (YGL205W_YKR009C_YIL160C_3)
   9 FAD_C27H33N9O15P2 [mitochondrion] + 9 NAD(+)_C21H27N7O14P2 [cytosol] + 9 coenzyme A_C21H36N7O16P3S [cytosol] + stearic acid_C18H36O2 [cytosol] + ATP_C10H16N5O13P3 [cytosol] => 9 FADH2_C27H35N9O15P2 [mitochondrion] + diphosphate_H4O7P2 [cytosol] + 9 acetyl-CoA_C23H38N7O17P3S [cytosol] + 9 NADH_C21H29N7O14P2 [cytosol] + AMP_C10H14N5O7P [cytosol]
   Genes: (POX1 and FOX2) and POT1

Genes: FOX2, POX1, POT1